One subsystem of AGORA2 Paenisporosarcina sp HGH0030, a genome-scale metabolic model of Paenisporosarcina sp HGH0030, version 2.01: 5 reactions and 3 genes.
Reactions are grouped by the subsystem they have in other AGORA2 strains.

reaction | equation | compartment | EC | gene rule | PMID
Glycerone Phosphate Phosphohydrolase (Fostamatinib) | O2 [extracellular] + R788 (Fostamatinib) [extracellular] -> Carbon dioxide [extracellular] + proton [cytoplasm] + hydrogenphosphate [cytoplasm] + R406 [extracellular] | several | - | 1078085.3.598.peg | -
Chloramphenicol Microbiota nitroreduction | Chloramphenicol + proton + Nicotinamide adenine dinucleotide phosphate - reduced <-> Water + Nicotinamide adenine dinucleotide phosphate + Nitrosochloramphenicol | cytoplasm | - | 1078085.3.2808.peg | -
Clonazepam Microbiota nitroreduction | Clonazepam + 3 proton + 3 Nicotinamide adenine dinucleotide phosphate - reduced <-> 7-Aminoclonazepam + 2 Water + 3 Nicotinamide adenine dinucleotide phosphate | cytoplasm | - | 1078085.3.2808.peg | -
Cytidine Deaminase (Gemcitabine) | Gemcitabine + Water + proton -> 2,2-Difluorodeoxyuridine + Ammonium | cytoplasm | - | 1078085.3.357.peg | -
Nitrazepam Microbiota nitroreduction | 3 proton + 3 Nicotinamide adenine dinucleotide phosphate - reduced + Nitrazepam, Benzalin, Neozepam <-> 7-Amino Nitrozepam + 2 Water + 3 Nicotinamide adenine dinucleotide phosphate | cytoplasm | - | 1078085.3.2808.peg | -

Subsystem: Drug metabolism